De Novo Triacylglycerol Biosynthesis TG(16:1(9Z)/18:1(11Z)/22:4(7Z,10Z,13Z,16Z)) (SMP0074288, PW075304)

Organism: Bos taurus
Category: Metabolic

Steps
1. NADH + Dihydroxyacetone phosphate + Hydrogen Ion => NAD + Glycerol 3-phosphate; catalysed by Glycerol-3-phosphate dehydrogenase [NAD(+)], cytoplasmic (GPD1)
2. Palmitoleyl-CoA + Glycerol 3-phosphate => Coenzyme A + LPA(16:1(9Z)/0:0); catalysed by Dihydroxyacetone phosphate acyltransferase (GNPAT)
3. Transport: LPA(16:1(9Z)/0:0) [Mitochondrial Outer Membrane] => LPA(16:1(9Z)/0:0) [Endoplasmic Reticulum Membrane]
4. LPA(16:1(9Z)/0:0) + cis-Vaccenoyl-CoA => Coenzyme A + PA(16:1(9Z)/18:1(11Z)); catalysed by 1-acyl-sn-glycerol-3-phosphate acyltransferase alpha (AGPAT1)
5. PA(16:1(9Z)/18:1(11Z)) + Water => DG(16:1(9Z)/18:1(11Z)/0:0) + Phosphate; catalysed by Lipin 1 (LPIN1)
6. DG(16:1(9Z)/18:1(11Z)/0:0) + Adrenoyl-CoA => Coenzyme A + TG(16:1(9Z)/18:1(11Z)/22:4(7Z,10Z,13Z,16Z)); catalysed by Diacylglycerol O-acyltransferase 1 (DGAT1)

Linked pathways
Glycolysis via Dihydroxyacetone phosphate

Proteins
Glycerol-3-phosphate dehydrogenase [NAD(+)], cytoplasmic (GPD1, Q5EA88); Dihydroxyacetone phosphate acyltransferase (GNPAT, A4IF87); Lipin 1 (LPIN1, E1BPE8); Diacylglycerol O-acyltransferase 1 (DGAT1, Q8MK44); 1-acyl-sn-glycerol-3-phosphate acyltransferase alpha (AGPAT1, Q95JH2)

Metabolites
Adrenoyl-CoA; Coenzyme A; DG(16:1(9Z)/18:1(11Z)/0:0); Dihydroxyacetone phosphate; Glycerol 3-phosphate; Hydrogen Ion; LPA(16:1(9Z)/0:0); NAD; NADH; PA(16:1(9Z)/18:1(11Z)); Palmitoleyl-CoA; Phosphate; TG(16:1(9Z)/18:1(11Z)/22:4(7Z,10Z,13Z,16Z)); Water; cis-Vaccenoyl-CoA

Description
A triglyceride (TG, triacylglycerol, TAG, or triacylglyceride) is an ester derived from glycerol and three fatty acids. Triglycerides are the main constituents of body fat in humans and other animals, as well as vegetable fat. They are also present in the blood to enable the bidirectional transference of adipose fat and blood glucose from the liver, and are a major component of human skin oils (Wikipedia). De novo biosynthesis of triglycerides is also known as the phosphatidic acid pathway, and it is mainly associated with the liver and adipose tissue. All membrane-localized enzymes are coloured dark green in the image. First, dihydroxyacetone phosphate (or glycerone phosphate) from glycolysis is used by the cytosolic enzyme glycerol-3-phosphate dehydrogenase [NAD(+)] to synthesize sn-glycerol 3-phosphate. Second, the mitochondrial outer membrane enzyme glycerol-3-phosphate acyltransferase esterifies an acyl-group to the sn-1 position of sn-glycerol 3-phosphate to form 1-acyl-sn-glycerol 3-phosphate (lysophosphatidic acid or LPA). The next three steps are localized to the endoplasmic reticulum membrane. The enzyme 1-acyl-sn-glycerol-3-phosphate acyltransferase converts LPA into phosphatidic acid (1,2-diacyl-sn-glycerol 3-phosphate) by esterifying an acyl-group to the sn-2 position of the glycerol backbone. Next, magnesium-dependent phosphatidate phosphatase catalyzes the conversion of phosphatidic acid into diacylglycerol. Last, the enzyme diacylglycerol O-acyltransferase synthesizes triacylglycerol from diacylglycerol and a fatty acyl-CoA.